Metabolic pathways - Geobacillus sp. Y4.1MC1 (part 4 of 8)
KEGG pathway gmc01100
Organism: Geobacillus sp. Y4.1MC1 (Prokaryotes > Bacteria > Bacilli > Geobacillus)
The steps and any description are KEGG's general ones. This genome's genes are matched to them by orthology.
Only part of this genome's gene assignments is listed here.

## Phosphatidylcholine (PC) biosynthesis, PE => PC (module M00091, complete in this genome)
Step 2: Phosphatidyl-N-methylethanolamine <=> Phosphatidyl-N-dimethylethanolamine. S-Adenosyl-L-methionine + Phosphatidyl-N-methylethanolamine <=> S-Adenosyl-L-homocysteine + Phosphatidyl-N-dimethylethanolamine (R03424, EC 2.1.1.71). Catalysed by phosphatidylethanolamine/phosphatidyl-N-methylethanolamine N-methyltransferase: GY4MC1_2270.
Step 3: Phosphatidyl-N-dimethylethanolamine <=> Phosphatidylcholine. S-Adenosyl-L-methionine + Phosphatidyl-N-dimethylethanolamine <=> S-Adenosyl-L-homocysteine + Phosphatidylcholine (R01320, EC 2.1.1.71). Catalysed by phosphatidylethanolamine/phosphatidyl-N-methylethanolamine N-methyltransferase: GY4MC1_2270.

## Phosphatidylethanolamine (PE) biosynthesis, PA => PS => PE (module M00093, complete in this genome)
Step 1: Phosphatidate <=> CDP-diacylglycerol. CTP + Phosphatidate <=> Diphosphate + CDP-diacylglycerol (R01799, EC 2.7.7.41). Catalysed by phosphatidate cytidylyltransferase: GY4MC1_2653.
Step 2: CDP-diacylglycerol <=> Phosphatidylserine. CDP-diacylglycerol + L-Serine <=> CMP + Phosphatidylserine (R01800, EC 2.7.8.8). Catalysed by CDP-diacylglycerol---serine O-phosphatidyltransferase: GY4MC1_1036.
Step 3: Phosphatidylserine <=> Phosphatidylethanolamine. Phosphatidylserine <=> Phosphatidylethanolamine + CO2 (R02055, EC 4.1.1.65). Catalysed by phosphatidylserine decarboxylase: GY4MC1_1037.

## Arginine biosynthesis, ornithine => arginine (module M00844, complete in this genome)
Step 1: Carbamoyl phosphate + L-Ornithine <=> L-Citrulline. Carbamoyl phosphate + L-Ornithine <=> Orthophosphate + L-Citrulline (R01398, EC 2.1.3.3). Catalysed by ornithine carbamoyltransferase: GY4MC1_3053.
Step 2: L-Citrulline + L-Aspartate <=> N-(L-Arginino)succinate. ATP + L-Citrulline + L-Aspartate <=> AMP + Diphosphate + N-(L-Arginino)succinate (R01954, EC 6.3.4.5). Catalysed by argininosuccinate synthase: GY4MC1_0812.
Step 3: N-(L-Arginino)succinate <=> L-Arginine + Fumarate. N-(L-Arginino)succinate <=> Fumarate + L-Arginine (R01086, EC 4.3.2.1). Catalysed by argininosuccinate lyase: GY4MC1_0813.

## Lipoic acid biosynthesis, animals and bacteria, octanoyl-ACP => dihydrolipoyl-H => dihydrolipoyl-E2 (module M00883, complete in this genome)
Step 1: Octanoyl-[acp] <=> [Glycine cleavage system H]-N6-octanoyl-L-lysine. Octanoyl-[acp] + Glycine cleavage system H <=> [Glycine cleavage system H]-N6-octanoyl-L-lysine + Acyl-carrier protein (R12428, EC 2.3.1.181). Catalysed by lipoyl(octanoyl) transferase: GY4MC1_1146.
Step 2: [Glycine cleavage system H]-N6-octanoyl-L-lysine <=> Dihydrolipoylprotein. [Glycine cleavage system H]-N6-octanoyl-L-lysine + [Fe-S] cluster scaffold protein carrying a [4Fe-4S]2+ cluster + 2 S-Adenosyl-L-methionine + 2 Reduced [2Fe-2S] ferredoxin + 8 H+ <=> Dihydrolipoylprotein + [Fe-S] cluster scaffold protein + 2 Hydrogen sulfide + 4 Fe2+ + 2 L-Methionine + 2 5'-Deoxyadenosine + 2 Oxidized [2Fe-2S] ferredoxin (R12424, EC 2.8.1.8). Catalysed by lipoyl synthase: GY4MC1_0519.
Step 3: Dihydrolipoylprotein <=> Enzyme N6-(dihydrolipoyl)lysine. Dihydrolipoylprotein + Lipoyl-carrier protein E2 <=> Glycine cleavage system H + Enzyme N6-(dihydrolipoyl)lysine (R12432, EC 2.3.1.204). Catalysed by lipoyl-[GcvH]:protein N-lipoyltransferase: GY4MC1_3756.

## GDP-Man biosynthesis, Fru-6P => GDP-Man (module M01000, complete in this genome)
Step 1: D-Fructose 6-phosphate <=> D-Mannose 6-phosphate. D-Mannose 6-phosphate <=> D-Fructose 6-phosphate (R00772, EC 5.3.1.8). Catalysed by mannose-6-phosphate isomerase: GY4MC1_3803.
Step 2: D-Mannose 6-phosphate <=> D-Mannose 1-phosphate (R01818, EC 5.4.2.8). Catalysed by phosphomannomutase / phosphoglucomutase: GY4MC1_1992.
Step 3: D-Mannose 1-phosphate <=> GDP-mannose. GTP + D-Mannose 1-phosphate <=> Diphosphate + GDP-mannose (R00885, EC 2.7.7.13). Catalysed by mannose-1-phosphate guanylyltransferase: GY4MC1_1995.

## Cysteine biosynthesis, serine => cysteine (module M00021, complete in this genome)
Step 1: L-Serine <=> O-Acetyl-L-serine. L-Serine + Acetyl-CoA <=> O-Acetyl-L-serine + CoA (R00586, EC 2.3.1.30). Catalysed by serine O-acetyltransferase: GY4MC1_0088.
Step 2: O-Acetyl-L-serine + Hydrogen sulfide <=> L-Cysteine. O-Acetyl-L-serine + Hydrogen sulfide <=> L-Cysteine + Acetate (R00897, EC 2.5.1.47). Catalysed by cysteine synthase: GY4MC1_0069, GY4MC1_1621.

## Phosphate acetyltransferase-acetate kinase pathway, acetyl-CoA => acetate (module M00579, complete in this genome)
Step 1: Acetyl-CoA <=> Acetyl phosphate. Acetyl-CoA + Orthophosphate <=> CoA + Acetyl phosphate (R00230, EC 2.3.1.8). Catalysed by phosphate acetyltransferase: GY4MC1_3757; putative phosphotransacetylase: GY4MC1_1868.
Step 2: Acetyl phosphate <=> Acetate. ATP + Acetate <=> ADP + Acetyl phosphate (R00315, EC 2.7.2.1). Catalysed by acetate kinase: GY4MC1_0806.

## UDP-GlcA/GalA biosynthesis, UDP-Glc => UDP-GlcA => UDP-GalA (module M00999, complete in this genome)
Step 1: UDP-glucose <=> UDP-glucuronate. UDP-glucose + H2O + 2 NAD+ <=> UDP-glucuronate + 2 NADH + 2 H+ (R00286, EC 1.1.1.22). Catalysed by UDPglucose 6-dehydrogenase: GY4MC1_1977, GY4MC1_3634.
Step 2: UDP-glucuronate <=> UDP-D-galacturonate (R01385, EC 5.1.3.6). Catalysed by UDP-glucuronate 4-epimerase: GY4MC1_0888, GY4MC1_1976.

## UDP-ManNAcA biosynthesis, UDP-GlcNAc => UDP-ManNAcA (module M01014, complete in this genome)
Step 1: UDP-N-acetyl-alpha-D-glucosamine <=> UDP-N-acetyl-D-mannosamine (R00420, EC 5.1.3.14). Catalysed by UDP-N-acetylglucosamine 2-epimerase (non-hydrolysing): GY4MC1_0267.
Step 2: UDP-N-acetyl-D-mannosamine <=> UDP-N-acetyl-D-mannosaminouronate. UDP-N-acetyl-D-mannosamine + 2 NAD+ + H2O <=> UDP-N-acetyl-D-mannosaminouronate + 2 NADH + 2 H+ (R03317, EC 1.1.1.336). Catalysed by UDP-N-acetyl-D-mannosaminuronic acid dehydrogenase: GY4MC1_0269.

## Cobalamin biosynthesis, anaerobic, uroporphyrinogen III => sirohydrochlorin => cobyrinate a,c-diamide (module M00924, partly present)
Step 1: Uroporphyrinogen III <=> Precorrin 2. Reaction R03194 (GY4MC1_2081, GY4MC1_3370), as in step 6 of module M00846.
Step 2: Precorrin 2 <=> Sirohydrochlorin. Reaction R03947 (GY4MC1_3379), as in step 7 of module M00846.
Step 3: Sirohydrochlorin <=> Cobalt-sirohydrochlorin. Sirohydrochlorin + Cobalt ion <=> Cobalt-sirohydrochlorin + 2 H+ (R05807, EC 4.99.1.3). Catalysed by sirohydrochlorin cobaltochelatase: GY4MC1_2092.
Step 4: Cobalt-sirohydrochlorin <=> Cobalt-factor III. Cobalt-sirohydrochlorin + S-Adenosyl-L-methionine <=> Cobalt-factor III + S-Adenosyl-L-homocysteine (R05808, EC 2.1.1.151). Catalysed by precorrin-2/cobalt-factor-2 C20-methyltransferase: GY4MC1_2087.
Step 5: Cobalt-factor III <=> Cobalt-precorrin 4. S-Adenosyl-L-methionine + Cobalt-factor III + Reduced acceptor <=> S-Adenosyl-L-homocysteine + Cobalt-precorrin 4 + Acceptor (R11580, EC 2.1.1.272). Catalysed by cobalt-factor III methyltransferase: GY4MC1_2093.
Step 6: Cobalt-precorrin 4 <=> Cobalt-precorrin 5A. Cobalt-precorrin 4 + S-Adenosyl-L-methionine <=> Cobalt-precorrin 5A + S-Adenosyl-L-homocysteine (R05810, EC 2.1.1.271). Catalysed by precorrin-4/cobalt-precorrin-4 C11-methyltransferase: GY4MC1_2086.
Step 7: Cobalt-precorrin 5A <=> Cobalt-precorrin 5B. Cobalt-precorrin 5A + H2O <=> Cobalt-precorrin 5B + Acetaldehyde (R07772, EC 3.7.1.12). Catalysed by cobalt-precorrin 5A hydrolase: GY4MC1_2085.
Step 8: Cobalt-precorrin 5B <=> Cobalt-precorrin 6. Cobalt-precorrin 5B + S-Adenosyl-L-methionine <=> Cobalt-precorrin 6 + S-Adenosyl-L-homocysteine (R07773, EC 2.1.1.195). Catalysed by cobalt-precorrin-5B (C1)-methyltransferase: GY4MC1_2089.
Step 9: Cobalt-precorrin 6 <=> Cobalt-dihydro-precorrin 6. Cobalt-precorrin 6 + NADH + H+ <=> Cobalt-dihydro-precorrin 6 + NAD+ (R05812, EC 1.3.1.106). Catalysed by precorrin-6A/cobalt-precorrin-6A reductase: GY4MC1_2091.
Step 10: Cobalt-dihydro-precorrin 6 <=> Cobalt-precorrin 7. Cobalt-dihydro-precorrin 6 + S-Adenosyl-L-methionine <=> Cobalt-precorrin 7 + S-Adenosyl-L-homocysteine + CO2 (R07774, EC 2.1.1.196). Catalysed by precorrin-6B C5,15-methyltransferase / cobalt-precorrin-6B C5,C15-methyltransferase: GY4MC1_2088.
Step 11: Cobalt-precorrin 7 <=> Cobalt-precorrin 8. Cobalt-precorrin 7 + S-Adenosyl-L-methionine <=> Cobalt-precorrin 8 + S-Adenosyl-L-homocysteine (R07775, EC 2.1.1.289). Catalysed by precorrin-6B C5,15-methyltransferase / cobalt-precorrin-6B C5,C15-methyltransferase: GY4MC1_2088.
Step 12: Cobalt-precorrin 8 <=> Cobyrinate (R05814, EC 5.4.99.60). Catalysed by precorrin-8X/cobalt-precorrin-8 methylmutase: GY4MC1_2090.
Step 13: Cobyrinate <=> Cob(II)yrinate a,c diamide. Cobyrinate + 2 L-Glutamine + 2 ATP + 2 H2O <=> Cob(II)yrinate a,c diamide + 2 L-Glutamate + 2 ADP + 2 Orthophosphate (R05815, EC 6.3.5.11). Catalysed by cobyrinic acid a,c-diamide synthase: GY4MC1_2084.

## Pentose phosphate pathway (Pentose phosphate cycle) (module M00004, partly present)
Step 1: beta-D-Glucose 6-phosphate <=> D-Glucono-1,5-lactone 6-phosphate. beta-D-Glucose 6-phosphate + NADP+ <=> D-Glucono-1,5-lactone 6-phosphate + NADPH + H+ (R02736, EC 1.1.1.363, 1.1.1.49). Catalysed by glucose-6-phosphate 1-dehydrogenase: GY4MC1_1226, GY4MC1_3100. Alternatively: beta-D-Glucose 6-phosphate + NAD+ <=> D-Glucono-1,5-lactone 6-phosphate + NADH + H+ (R10907, EC 1.1.1.363). Catalysed by glucose-6-phosphate 1-dehydrogenase: GY4MC1_1226, GY4MC1_3100.
Step 2: D-Glucono-1,5-lactone 6-phosphate <=> 6-Phospho-D-gluconate. Reaction R02035.
Step 3: 6-Phospho-D-gluconate <=> D-Ribulose 5-phosphate. 6-Phospho-D-gluconate + NADP+ <=> D-Ribulose 5-phosphate + CO2 + NADPH + H+ (R01528, EC 1.1.1.44). Catalysed by 6-phosphogluconate dehydrogenase: GY4MC1_1224, GY4MC1_3101. Alternatively: 6-Phospho-D-gluconate + NAD+ <=> D-Ribulose 5-phosphate + CO2 + NADH + H+ (R10221, EC 1.1.1.343). Catalysed by 6-phosphogluconate dehydrogenase: GY4MC1_1224, GY4MC1_3101.
Step 4: D-Ribulose 5-phosphate <=> D-Xylulose 5-phosphate. Reaction R01529 (GY4MC1_2730), as in step 4 of module M00007.
Step 5: From the product of step 3: D-Ribulose 5-phosphate <=> D-Ribose 5-phosphate. Reaction R01056 (GY4MC1_2542, GY4MC1_3710), as in step 5 of module M00007.
Step 6: D-Ribose 5-phosphate + D-Xylulose 5-phosphate <=> Sedoheptulose 7-phosphate + D-Glyceraldehyde 3-phosphate. Reaction R01641 (GY4MC1_2523), as in step 3 of module M00007.
Step 7: Sedoheptulose 7-phosphate + D-Glyceraldehyde 3-phosphate <=> D-Erythrose 4-phosphate + D-Fructose 6-phosphate. Reaction R08575 (GY4MC1_3728), as in step 2 of module M00007.
Step 8: D-Erythrose 4-phosphate + D-Xylulose 5-phosphate <=> D-Fructose 6-phosphate + D-Glyceraldehyde 3-phosphate. Reaction R01067 (GY4MC1_2523), as in step 1 of module M00007.
Step 9: D-Fructose 6-phosphate <=> alpha-D-Glucose 6-phosphate. Reaction R13199 (GY4MC1_0562, GY4MC1_3102), as in step 2 of module M00001.
Step 10: alpha-D-Glucose 6-phosphate <=> beta-D-Glucose 6-phosphate (R02739, EC 5.3.1.9). Catalysed by glucose-6-phosphate isomerase: GY4MC1_0562, GY4MC1_3102.

## Heme biosynthesis, plants and bacteria, glutamate => heme (module M00121, partly present)
Step 1: L-Glutamate <=> L-Glutamyl-tRNA(Glu). tRNA(Glu) + L-Glutamate + ATP <=> L-Glutamyl-tRNA(Glu) + Diphosphate + AMP (R05578, EC 6.1.1.24). Catalysed by nondiscriminating glutamyl-tRNA synthetase: GY4MC1_0087.
Step 2: L-Glutamyl-tRNA(Glu) <=> (S)-4-Amino-5-oxopentanoate. Reaction R04109 (GY4MC1_0923), as in step 1 of module M00926.
Step 3: (S)-4-Amino-5-oxopentanoate <=> 5-Aminolevulinate. Reaction R02272 (GY4MC1_0928, GY4MC1_3302), as in step 2 of module M00926.
Step 4: 5-Aminolevulinate <=> Porphobilinogen. Reaction R00036 (GY4MC1_0927), as in step 3 of module M00926.
Step 5: Porphobilinogen <=> Hydroxymethylbilane. Reaction R00084 (GY4MC1_0925), as in step 4 of module M00926.
Step 6: Hydroxymethylbilane <=> Uroporphyrinogen III. Reaction R03165 (GY4MC1_0926, GY4MC1_2116), as in step 5 of module M00926.
Step 7: Uroporphyrinogen III <=> Coproporphyrinogen III. Reaction R03197 (GY4MC1_3148), as in step 6 of module M00926.
Step 8: Coproporphyrinogen III <=> Protoporphyrinogen IX. Coproporphyrinogen III + 2 S-Adenosyl-L-methionine <=> Protoporphyrinogen IX + 2 CO2 + 2 L-Methionine + 2 5'-Deoxyadenosine (R06895, EC 1.3.98.3). Catalysed by oxygen-independent coproporphyrinogen III oxidase: GY4MC1_1058, GY4MC1_3166.
Step 9: Protoporphyrinogen IX <=> Protoporphyrin. Protoporphyrinogen IX + 3 Oxygen <=> Protoporphyrin + 3 Hydrogen peroxide (R03222, EC 1.3.3.4). Catalysed by protoporphyrinogen/coproporphyrinogen III oxidase: GY4MC1_3146.
Step 10: Protoporphyrin <=> Heme. Protoporphyrin + Fe2+ <=> Heme + 2 H+ (R00310, EC 4.98.1.1). Catalysed by protoporphyrin/coproporphyrin ferrochelatase: GY4MC1_3147.

## Lysine biosynthesis, succinyl-DAP pathway, aspartate => lysine (module M00016, partly present)
Step 1: L-Aspartate <=> 4-Phospho-L-aspartate. Reaction R00480 (GY4MC1_0258, GY4MC1_0896, GY4MC1_2630), as in step 1 of module M00525.
Step 2: 4-Phospho-L-aspartate <=> L-Aspartate 4-semialdehyde. Reaction R02291 (GY4MC1_2631), as in step 2 of module M00525.
Step 3: L-Aspartate 4-semialdehyde <=> (2S,4S)-4-Hydroxy-2,3,4,5-tetrahydrodipicolinate. Reaction R10147 (GY4MC1_0466, GY4MC1_2629), as in step 3 of module M00525.
Step 4: (2S,4S)-4-Hydroxy-2,3,4,5-tetrahydrodipicolinate <=> 2,3,4,5-Tetrahydrodipicolinate. Reaction R04198 (GY4MC1_1376), as in step 4 of module M00525. Alternatively: Reaction R04199 (GY4MC1_1376), as in step 4 of module M00525.
Step 5: 2,3,4,5-Tetrahydrodipicolinate <=> N-Succinyl-2-L-amino-6-oxoheptanedioate. Reaction R04365.
Step 6: N-Succinyl-2-L-amino-6-oxoheptanedioate <=> N-Succinyl-LL-2,6-diaminoheptanedioate. N-Succinyl-LL-2,6-diaminoheptanedioate + 2-Oxoglutarate <=> N-Succinyl-2-L-amino-6-oxoheptanedioate + L-Glutamate (R04475, EC 2.6.1.17). Catalysed by acetylornithine/N-succinyldiaminopimelate aminotransferase: GY4MC1_3056.
Step 7: N-Succinyl-LL-2,6-diaminoheptanedioate <=> LL-2,6-Diaminoheptanedioate. N-Succinyl-LL-2,6-diaminoheptanedioate + H2O <=> Succinate + LL-2,6-Diaminoheptanedioate (R02734, EC 3.5.1.18). Catalysed by succinyl-diaminopimelate desuccinylase: GY4MC1_0762.
Step 8: LL-2,6-Diaminoheptanedioate <=> meso-2,6-Diaminoheptanedioate. Reaction R02735 (GY4MC1_0538), as in step 8 of module M00525.
Step 9: meso-2,6-Diaminoheptanedioate <=> L-Lysine. Reaction R00451 (GY4MC1_1257), as in step 9 of module M00525.

## C5 isoprenoid biosynthesis, non-mevalonate pathway (module M00096, partly present)
Step 1: D-Glyceraldehyde 3-phosphate + Pyruvate <=> 1-Deoxy-D-xylulose 5-phosphate. Pyruvate + D-Glyceraldehyde 3-phosphate <=> 1-Deoxy-D-xylulose 5-phosphate + CO2 (R05636, EC 2.2.1.7). Catalysed by 1-deoxy-D-xylulose-5-phosphate synthase: GY4MC1_1177.
Step 2: 1-Deoxy-D-xylulose 5-phosphate <=> 2-C-Methyl-D-erythritol 4-phosphate. 2-C-Methyl-D-erythritol 4-phosphate + NADP+ <=> 1-Deoxy-D-xylulose 5-phosphate + NADPH + H+ (R05688, EC 1.1.1.267). Catalysed by 1-deoxy-D-xylulose-5-phosphate reductoisomerase: GY4MC1_2652.
Step 3: 2-C-Methyl-D-erythritol 4-phosphate <=> 4-(Cytidine 5'-diphospho)-2-C-methyl-D-erythritol. 2-C-Methyl-D-erythritol 4-phosphate + CTP <=> 4-(Cytidine 5'-diphospho)-2-C-methyl-D-erythritol + Diphosphate (R05633, EC 2.7.7.60). Catalysed by 2-C-methyl-D-erythritol 4-phosphate cytidylyltransferase: GY4MC1_0085.
Step 4: 4-(Cytidine 5'-diphospho)-2-C-methyl-D-erythritol <=> 2-Phospho-4-(cytidine 5'-diphospho)-2-C-methyl-D-erythritol. 4-(Cytidine 5'-diphospho)-2-C-methyl-D-erythritol + ATP <=> 2-Phospho-4-(cytidine 5'-diphospho)-2-C-methyl-D-erythritol + ADP (R05634, EC 2.7.1.148). Catalysed by 4-diphosphocytidyl-2-C-methyl-D-erythritol kinase: GY4MC1_0042.
Step 5: 2-Phospho-4-(cytidine 5'-diphospho)-2-C-methyl-D-erythritol <=> 2-C-Methyl-D-erythritol 2,4-cyclodiphosphate. 2-Phospho-4-(cytidine 5'-diphospho)-2-C-methyl-D-erythritol <=> 2-C-Methyl-D-erythritol 2,4-cyclodiphosphate + CMP (R05637, EC 4.6.1.12). Catalysed by 2-C-methyl-D-erythritol 2,4-cyclodiphosphate synthase: GY4MC1_0086.
Step 6: 2-C-Methyl-D-erythritol 2,4-cyclodiphosphate <=> 1-Hydroxy-2-methyl-2-butenyl 4-diphosphate. 2-C-Methyl-D-erythritol 2,4-cyclodiphosphate + 2 Reduced ferredoxin <=> 1-Hydroxy-2-methyl-2-butenyl 4-diphosphate + H2O + 2 Oxidized ferredoxin (R08689, EC 1.17.7.1). Catalysed by (E)-4-hydroxy-3-methylbut-2-enyl-diphosphate synthase: GY4MC1_1101. Alternatively: 1-Hydroxy-2-methyl-2-butenyl 4-diphosphate + H2O + Oxidized flavodoxin <=> 2-C-Methyl-D-erythritol 2,4-cyclodiphosphate + Reduced flavodoxin (R10859, EC 1.17.7.3). Catalysed by (E)-4-hydroxy-3-methylbut-2-enyl-diphosphate synthase: GY4MC1_1101.
Step 7: 1-Hydroxy-2-methyl-2-butenyl 4-diphosphate <=> Isopentenyl diphosphate. 1-Hydroxy-2-methyl-2-butenyl 4-diphosphate + 2 Reduced ferredoxin + 2 H+ <=> Isopentenyl diphosphate + 2 Oxidized ferredoxin + H2O (R05884, EC 1.17.7.4). Catalysed by 4-hydroxy-3-methylbut-2-en-1-yl diphosphate reductase: GY4MC1_1089.
Step 8: Isopentenyl diphosphate <=> Dimethylallyl diphosphate. Reaction R01123.

## Pimeloyl-ACP biosynthesis, BioC-BioH pathway, malonyl-ACP => pimeloyl-ACP (module M00572, partly present)
Step 1: Malonyl-[acyl-carrier protein] <=> Malonyl-[acp] methyl ester. Reaction R09543.
Step 2: Malonyl-[acp] methyl ester <=> 3-Ketoglutaryl-[acp] methyl ester. Malonyl-[acp] methyl ester + Malonyl-[acyl-carrier protein] <=> 3-Ketoglutaryl-[acp] methyl ester + CO2 + Acyl-carrier protein (R10115, EC 2.3.1.179). Catalysed by 3-oxoacyl-[acyl-carrier-protein] synthase II: GY4MC1_3044.
Step 3: 3-Ketoglutaryl-[acp] methyl ester <=> 3-Hydroxyglutaryl-[acp] methyl ester. 3-Ketoglutaryl-[acp] methyl ester + NADPH + H+ <=> 3-Hydroxyglutaryl-[acp] methyl ester + NADP+ (R10116, EC 1.1.1.100). Catalysed by 3-oxoacyl-[acyl-carrier protein] reductase: GY4MC1_0816, GY4MC1_1790, GY4MC1_2617, GY4MC1_2719, GY4MC1_2872.
Step 4: 3-Hydroxyglutaryl-[acp] methyl ester <=> Enoylglutaryl-[acp] methyl ester. 3-Hydroxyglutaryl-[acp] methyl ester <=> Enoylglutaryl-[acp] methyl ester + H2O (R10117, EC 4.2.1.59). Catalysed by 3-hydroxyacyl-[acyl-carrier-protein] dehydratase: GY4MC1_3667.
Step 5: Enoylglutaryl-[acp] methyl ester <=> Glutaryl-[acp] methyl ester. Enoylglutaryl-[acp] methyl ester + NADPH + H+ <=> Glutaryl-[acp] methyl ester + NADP+ (R10118, EC 1.3.1.10). Catalysed by enoyl-[acyl-carrier protein] reductase I: GY4MC1_3015.
Step 6: Glutaryl-[acp] methyl ester <=> 3-Ketopimeloyl-[acp] methyl ester. Glutaryl-[acp] methyl ester + Malonyl-[acyl-carrier protein] <=> 3-Ketopimeloyl-[acp] methyl ester + CO2 + Acyl-carrier protein (R10119, EC 2.3.1.179). Catalysed by 3-oxoacyl-[acyl-carrier-protein] synthase II: GY4MC1_3044.
Step 7: 3-Ketopimeloyl-[acp] methyl ester <=> 3-Hydroxypimeloyl-[acp] methyl ester. 3-Ketopimeloyl-[acp] methyl ester + NADPH + H+ <=> 3-Hydroxypimeloyl-[acp] methyl ester + NADP+ (R10120, EC 1.1.1.100). Catalysed by 3-oxoacyl-[acyl-carrier protein] reductase: GY4MC1_0816, GY4MC1_1790, GY4MC1_2617, GY4MC1_2719, GY4MC1_2872.
Step 8: 3-Hydroxypimeloyl-[acp] methyl ester <=> Enoylpimeloyl-[acp] methyl ester. 3-Hydroxypimeloyl-[acp] methyl ester <=> Enoylpimeloyl-[acp] methyl ester + H2O (R10121, EC 4.2.1.59). Catalysed by 3-hydroxyacyl-[acyl-carrier-protein] dehydratase: GY4MC1_3667.
Step 9: Enoylpimeloyl-[acp] methyl ester <=> Pimeloyl-[acyl-carrier protein] methyl ester. Enoylpimeloyl-[acp] methyl ester + NADPH + H+ <=> Pimeloyl-[acyl-carrier protein] methyl ester + NADP+ (R10122, EC 1.3.1.10). Catalysed by enoyl-[acyl-carrier protein] reductase I: GY4MC1_3015.
Step 10: Pimeloyl-[acyl-carrier protein] methyl ester <=> Pimeloyl-[acyl-carrier protein]. Reaction R09725.

## Thiamine biosynthesis, prokaryotes, AIR (+ DXP/glycine) => TMP/TPP (module M00895, partly present)
Step 1: Sulfur-carrier protein <=> Adenylyl-[sulfur-carrier protein]. Sulfur-carrier protein + ATP <=> Adenylyl-[sulfur-carrier protein] + Diphosphate (R07459, EC 2.7.7.73). Catalysed by sulfur carrier protein ThiS adenylyltransferase: GY4MC1_3183.
Step 2: Adenylyl-[sulfur-carrier protein] <=> Thiocarboxy-[sulfur-carrier protein]. [Enzyme]-S-sulfanylcysteine + Adenylyl-[sulfur-carrier protein] + Reduced acceptor <=> AMP + Thiocarboxy-[sulfur-carrier protein] + [Enzyme]-cysteine + Acceptor (R07461, EC 2.8.1.4). Catalysed by tRNA uracil 4-sulfurtransferase: GY4MC1_0796.
Step 3: New starting compound: Glycine <=> Iminoglycine. Glycine + Oxygen <=> Iminoglycine + Hydrogen peroxide (R07463, EC 1.4.3.19). Catalysed by glycine oxidase: GY4MC1_3186.
Step 4: 1-Deoxy-D-xylulose 5-phosphate + Iminoglycine + Thiocarboxy-[sulfur-carrier protein] <=> 2-[(2R,5Z)-2-Carboxy-4-methylthiazol-5(2H)-ylidene]ethyl phosphate. 1-Deoxy-D-xylulose 5-phosphate + Iminoglycine + Thiocarboxy-[sulfur-carrier protein] <=> 2-[(2R,5Z)-2-Carboxy-4-methylthiazol-5(2H)-ylidene]ethyl phosphate + Sulfur-carrier protein + 2 H2O (R10247, EC 2.8.1.10). Catalysed by thiazole synthase: GY4MC1_3184.
Step 5: 2-[(2R,5Z)-2-Carboxy-4-methylthiazol-5(2H)-ylidene]ethyl phosphate <=> 2-(2-Carboxy-4-methylthiazol-5-yl)ethyl phosphate (R09977, EC 5.3.99.10). Catalysed by thiazole tautomerase (transcriptional regulator TenI): GY4MC1_3187.
Step 6: New starting compound: Aminoimidazole ribotide <=> 4-Amino-2-methyl-5-(phosphooxymethyl)pyrimidine. Aminoimidazole ribotide + S-Adenosyl-L-methionine <=> 4-Amino-2-methyl-5-(phosphooxymethyl)pyrimidine + 5'-Deoxyadenosine + L-Methionine + Formate + CO (R03472, EC 4.1.99.17). Catalysed by phosphomethylpyrimidine synthase: GY4MC1_3407.
Step 7: 4-Amino-2-methyl-5-(phosphooxymethyl)pyrimidine <=> 4-Amino-5-hydroxymethyl-2-methylpyrimidine diphosphate. Reaction R04509 (GY4MC1_1606), as in step 3 of module M00899.
Step 8: 4-Amino-5-hydroxymethyl-2-methylpyrimidine diphosphate + 2-(2-Carboxy-4-methylthiazol-5-yl)ethyl phosphate <=> Thiamin monophosphate. 4-Amino-5-hydroxymethyl-2-methylpyrimidine diphosphate + 2-(2-Carboxy-4-methylthiazol-5-yl)ethyl phosphate <=> Thiamin monophosphate + Diphosphate + CO2 (R10712, EC 2.5.1.3). Catalysed by thiamine-phosphate pyrophosphorylase: GY4MC1_1607.
Step 9: Thiamin monophosphate <=> Thiamin diphosphate. Reaction R00617.

## Leucine degradation, leucine => acetoacetate + acetyl-CoA (module M00036, partly present)
Step 1: L-Leucine <=> 4-Methyl-2-oxopentanoate. L-Leucine + 2-Oxoglutarate <=> 4-Methyl-2-oxopentanoate + L-Glutamate (R01090, EC 2.6.1.42). Catalysed by branched-chain amino acid aminotransferase: GY4MC1_0908.
Step 2: 4-Methyl-2-oxopentanoate + Enzyme N6-(lipoyl)lysine => [Dihydrolipoyllysine-residue (2-methylpropanoyl)transferase] S-(3-methylbutanoyl)dihydrolipoyllysine. 4-Methyl-2-oxopentanoate + Thiamin diphosphate <=> 3-Methyl-1-hydroxybutyl-ThPP + CO2 (R07601, EC 1.2.4.4). Catalysed by 2-oxoisovalerate dehydrogenase E1 component subunit alpha: GY4MC1_1199, GY4MC1_1503; 2-oxoisovalerate dehydrogenase E1 component subunit beta: GY4MC1_1200, GY4MC1_1504. Then: 3-Methyl-1-hydroxybutyl-ThPP + Enzyme N6-(lipoyl)lysine <=> [Dihydrolipoyllysine-residue (2-methylpropanoyl)transferase] S-(3-methylbutanoyl)dihydrolipoyllysine + Thiamin diphosphate (R07602, EC 1.2.4.4). Catalysed by 2-oxoisovalerate dehydrogenase E1 component subunit alpha: GY4MC1_1199, GY4MC1_1503; 2-oxoisovalerate dehydrogenase E1 component subunit beta: GY4MC1_1200, GY4MC1_1504.
Step 3: [Dihydrolipoyllysine-residue (2-methylpropanoyl)transferase] S-(3-methylbutanoyl)dihydrolipoyllysine <=> 3-Methylbutanoyl-CoA + Enzyme N6-(dihydrolipoyl)lysine. 3-Methylbutanoyl-CoA + Enzyme N6-(dihydrolipoyl)lysine <=> CoA + [Dihydrolipoyllysine-residue (2-methylpropanoyl)transferase] S-(3-methylbutanoyl)dihydrolipoyllysine (R04097, EC 2.3.1.168). Catalysed by 2-oxoisovalerate dehydrogenase E2 component (dihydrolipoyl transacylase): GY4MC1_1201, GY4MC1_1505.
Step 4: Enzyme N6-(dihydrolipoyl)lysine <=> Enzyme N6-(lipoyl)lysine. Reaction R07618 (GY4MC1_1198, GY4MC1_1506, GY4MC1_2838), as in step 3 of module M00011.
Step 5: From the product of step 3: 3-Methylbutanoyl-CoA <=> 3-Methylcrotonyl-CoA. 3-Methylbutanoyl-CoA + FAD <=> 3-Methylcrotonyl-CoA + FADH2 (R04095, EC 1.3.8.7). Catalysed by acyl-CoA dehydrogenase: GY4MC1_2557, GY4MC1_2869.
Step 6: 3-Methylcrotonyl-CoA <=> 3-Methylglutaconyl-CoA. Reaction R04138.
Step 7: 3-Methylglutaconyl-CoA <=> (S)-3-Hydroxy-3-methylglutaryl-CoA. Reaction R02085.
Step 8: (S)-3-Hydroxy-3-methylglutaryl-CoA <=> Acetoacetate. (S)-3-Hydroxy-3-methylglutaryl-CoA <=> Acetyl-CoA + Acetoacetate (R01360, EC 4.1.3.4). Catalysed by hydroxymethylglutaryl-CoA lyase: GY4MC1_1702.

## Phenylacetate degradation, phenylaxetate => acetyl-CoA/succinyl-CoA (module M00878, partly present)
Step 1: Phenylacetic acid <=> Phenylacetyl-CoA. ATP + Phenylacetic acid + CoA <=> AMP + Diphosphate + Phenylacetyl-CoA (R02539, EC 6.2.1.30). Catalysed by phenylacetate-CoA ligase: GY4MC1_1483.
Step 2: Phenylacetyl-CoA <=> 2-(1,2-Epoxy-1,2-dihydrophenyl)acetyl-CoA. Phenylacetyl-CoA + Oxygen + NADPH + H+ <=> 2-(1,2-Epoxy-1,2-dihydrophenyl)acetyl-CoA + H2O + NADP+ (R09838, EC 1.14.13.149). Catalysed by ring-1,2-phenylacetyl-CoA epoxidase subunit PaaA: GY4MC1_1484; ring-1,2-phenylacetyl-CoA epoxidase subunit PaaC: GY4MC1_1486.
Step 3: 2-(1,2-Epoxy-1,2-dihydrophenyl)acetyl-CoA <=> 2-Oxepin-2(3H)-ylideneacetyl-CoA (R09837, EC 5.3.3.18). Catalysed by 2-(1,2-epoxy-1,2-dihydrophenyl)acetyl-CoA isomerase: GY4MC1_1490.
Step 4: 2-Oxepin-2(3H)-ylideneacetyl-CoA <=> 3-Oxo-5,6-dehydrosuberyl-CoA semialdehyde. Reaction R09836.
Step 5: 3-Oxo-5,6-dehydrosuberyl-CoA semialdehyde <=> 3-Oxo-5,6-dehydrosuberyl-CoA. Reaction R09820.
Step 6: 3-Oxo-5,6-dehydrosuberyl-CoA <=> 5-Carboxy-2-pentenoyl-CoA. 3-Oxo-5,6-dehydrosuberyl-CoA + CoA <=> 5-Carboxy-2-pentenoyl-CoA + Acetyl-CoA (R09839, EC 2.3.1.223). Catalysed by 2-(1,2-epoxy-1,2-dihydrophenyl)acetyl-CoA isomerase: GY4MC1_1490.
Step 7: 5-Carboxy-2-pentenoyl-CoA <=> (3S)-3-Hydroxyadipyl-CoA. 5-Carboxy-2-pentenoyl-CoA + H2O <=> (3S)-3-Hydroxyadipyl-CoA (R06942, EC 4.2.1.17). Catalysed by enoyl-CoA hydratase: GY4MC1_1489.
Step 8: (3S)-3-Hydroxyadipyl-CoA <=> 3-Oxoadipyl-CoA. (3S)-3-Hydroxyadipyl-CoA + NAD+ <=> 3-Oxoadipyl-CoA + NADH + H+ (R06941, EC 1.1.1.157). Catalysed by 3-hydroxybutyryl-CoA dehydrogenase: GY4MC1_1492, GY4MC1_2260, GY4MC1_2554, GY4MC1_3738.
Step 9: 3-Oxoadipyl-CoA <=> Succinyl-CoA. Succinyl-CoA + Acetyl-CoA <=> CoA + 3-Oxoadipyl-CoA (R00829, EC 2.3.1.16). Catalysed by acetyl-CoA acyltransferase: GY4MC1_0495, GY4MC1_2553.

## Cobalamin biosynthesis, aerobic, uroporphyrinogen III => precorrin 2 => cobyrinate a,c-diamide (module M00925, partly present)
Step 1: Uroporphyrinogen III <=> Precorrin 2. Reaction R03194 (GY4MC1_2081, GY4MC1_3370), as in step 6 of module M00846.
Step 2: Precorrin 2 <=> Precorrin 3A. S-Adenosyl-L-methionine + Precorrin 2 <=> S-Adenosyl-L-homocysteine + Precorrin 3A + H+ (R03948, EC 2.1.1.130). Catalysed by precorrin-2/cobalt-factor-2 C20-methyltransferase: GY4MC1_2087.
Step 3: Precorrin 3A <=> Precorrin 3B. Reaction R05217.
Step 4: Precorrin 3B <=> Precorrin 4. Reaction R05180.
Step 5: Precorrin 4 <=> Precorrin 5. S-Adenosyl-L-methionine + Precorrin 4 <=> S-Adenosyl-L-homocysteine + Precorrin 5 (R05181, EC 2.1.1.133). Catalysed by precorrin-4/cobalt-precorrin-4 C11-methyltransferase: GY4MC1_2086.
Step 6: Precorrin 5 <=> Precorrin 6X. Reaction R05219.
Step 7: Precorrin 6X <=> Precorrin 6Y. Precorrin 6Y + NADP+ <=> Precorrin 6X + NADPH + H+ (R05150, EC 1.3.1.54). Catalysed by precorrin-6A/cobalt-precorrin-6A reductase: GY4MC1_2091.
Step 8: Precorrin 6Y <=> Precorrin 8X. 2 S-Adenosyl-L-methionine + Precorrin 6Y <=> 2 S-Adenosyl-L-homocysteine + Precorrin 8X + CO2 (R05149, EC 2.1.1.132). Catalysed by precorrin-6B C5,15-methyltransferase / cobalt-precorrin-6B C5,C15-methyltransferase: GY4MC1_2088.
Step 9: Precorrin 8X <=> Hydrogenobyrinate (R05177, EC 5.4.99.61). Catalysed by precorrin-8X/cobalt-precorrin-8 methylmutase: GY4MC1_2090.
Step 10: Hydrogenobyrinate <=> Hydrogenobyrinate a,c diamide. Hydrogenobyrinate + 2 L-Glutamine + 2 ATP + 2 H2O <=> Hydrogenobyrinate a,c diamide + 2 Orthophosphate + 2 L-Glutamate + 2 ADP (R05224, EC 6.3.5.9). Catalysed by cobyrinic acid a,c-diamide synthase: GY4MC1_2084.
Step 11: Hydrogenobyrinate a,c diamide <=> Cob(II)yrinate a,c diamide. Reaction R05227.

## Methylcitrate cycle (module M00982, partly present)
Step 1: Oxaloacetate + Propanoyl-CoA <=> 2-Methylcitrate. 2-Methylcitrate + CoA <=> Propanoyl-CoA + Oxaloacetate + H2O (R00931, EC 2.3.3.5). Catalysed by 2-methylcitrate synthase: GY4MC1_0833.
Step 2: 2-Methylcitrate <=> 2-Methyl-trans-aconitate. Reaction R11263.
Step 3: 2-Methyl-trans-aconitate <=> (Z)-But-2-ene-1,2,3-tricarboxylate. Reaction R11264.
Step 4: (Z)-But-2-ene-1,2,3-tricarboxylate <=> (2S,3R)-3-Hydroxybutane-1,2,3-tricarboxylate. (2S,3R)-3-Hydroxybutane-1,2,3-tricarboxylate <=> (Z)-But-2-ene-1,2,3-tricarboxylate + H2O (R04425, EC 4.2.1.99). Catalysed by aconitate hydratase A / 2-methylisocitrate dehydratase: GY4MC1_2508.
Step 5: (2S,3R)-3-Hydroxybutane-1,2,3-tricarboxylate <=> Succinate. (2S,3R)-3-Hydroxybutane-1,2,3-tricarboxylate <=> Pyruvate + Succinate (R00409, EC 4.1.3.30). Catalysed by isocitrate/methylisocitrate lyase: GY4MC1_3133.
Step 6: Succinate <=> Fumarate. Reaction R02164 (GY4MC1_0899, GY4MC1_0900), as in step 5 of module M00011.
Step 7: Fumarate <=> (S)-Malate. Reaction R01082 (GY4MC1_3354), as in step 6 of module M00011.
Step 8: (S)-Malate <=> Oxaloacetate. Reaction R00342 (GY4MC1_0835), as in step 7 of module M00011. Alternatively: Reaction R00361 (GY4MC1_3418), as in step 7 of module M00011.

## Tryptophan biosynthesis, chorismate => tryptophan (module M00023, partly present)
Step 1: Chorismate <=> Anthranilate. Chorismate + Ammonia <=> Anthranilate + Pyruvate + H2O (R00985, EC 4.1.3.27). Catalysed by anthranilate synthase component I: GY4MC1_1356. Alternatively: Chorismate + L-Glutamine <=> Anthranilate + Pyruvate + L-Glutamate (R00986, EC 4.1.3.27). Catalysed by anthranilate synthase component I: GY4MC1_1356.
Step 2: Anthranilate <=> N-(5-Phospho-D-ribosyl)anthranilate. N-(5-Phospho-D-ribosyl)anthranilate + Diphosphate <=> Anthranilate + 5-Phospho-alpha-D-ribose 1-diphosphate (R01073, EC 2.4.2.18). Catalysed by anthranilate phosphoribosyltransferase: GY4MC1_1357.
Step 3: N-(5-Phospho-D-ribosyl)anthranilate <=> 1-(2-Carboxyphenylamino)-1-deoxy-D-ribulose 5-phosphate (R03509, EC 5.3.1.24). Catalysed by phosphoribosylanthranilate isomerase: GY4MC1_1359.
Step 4: 1-(2-Carboxyphenylamino)-1-deoxy-D-ribulose 5-phosphate <=> Indoleglycerol phosphate. 1-(2-Carboxyphenylamino)-1-deoxy-D-ribulose 5-phosphate <=> Indoleglycerol phosphate + CO2 + H2O (R03508, EC 4.1.1.48). Catalysed by indole-3-glycerol phosphate synthase: GY4MC1_1358.
Step 5: Indoleglycerol phosphate <=> L-Tryptophan. L-Serine + Indoleglycerol phosphate <=> L-Tryptophan + D-Glyceraldehyde 3-phosphate + H2O (R02722, EC 4.2.1.20). Catalysed by tryptophan synthase alpha chain: GY4MC1_1361; tryptophan synthase beta chain: GY4MC1_1360.
